Organism: Saccharomyces cerevisiae
Category: Metabolite Pathway / Metabolic

## Description
The biosynthesis of cardiolipin (CL) begins in the endoplasmic reticulum. Glycerone phosphate interacts with an NADPH resulting in the release of NADP and glycerol 3-phosphate. Glycerol 3-phosphate reacts with glycerol-3-phosphate O-acyltransferase resulting in the release of 1-acyl-sn-glycerol 3-phosphate (lysophosphatidic acid or LysoPA). The resulting compound reacts with an acyl-CoA via lysophosphatidate acyltransferase, resulting in the release of a phosphatidic acid (PA or 1,2-diacyl-sn-glycerol 3-phosphate). Phosphatidic acid is transported to the mitochondrial outer membrane. Once in, it gets transported into the mitochondrial inner membrane. The phosphatidic acid reacts with cytidine triphosphate through a phosphatidate cytidyltransferase resulting in the release of a CDP-diacylglycerol (CDP-DG). The resulting compound reacts with a glycerol 3-phosphate through a CDP-diacylglycerol-glycerol-3-phosphate 3-phosphatidyltransferase resulting in the release of cytidine monophosphate and phosphatidylglycerophosphate (PGP). PGP reacts with phosphatidylglycerophosphatase GEP4 resulting in the release of phosphatidylglycerol (PG). PG reacts with a CDP-DG through a cardiolipin synthase resulting in the release of CL and cytidine monophosphate. Cardiolipin remodelling begins with the removal of an acyl chain to form 1-monolysocardiolipin (1-MLCL) via the lipase Cld1p. This is followed by the enzyme Taz1p transferring an acyl chain from a phospholipid (e.g. phosphatidylcholine) to reform cardiolipin.

## Proteins
Glycerol-3-phosphate O-acyltransferase 2 (GPT2, P36148); Glycerol-3-phosphate O-acyltransferase 1 (SCT1, P32784); acyl-CoA:lyso-phospholipid acyltransferase (ALE1, Q08548); Probable 1-acyl-sn-glycerol-3-phosphate acyltransferase (SLC1, P33333); Lipase 4 (TGL4, P36165); Lysophosphatidic acid:oleoyl-CoA acyltransferase 1 (LOA1, Q06508); Lipase 5 (TGL5, Q12043); CDP-diacylglycerol--glycerol-3-phosphate 3-phosphatidyltransferase (PGS1, P25578); Phosphatidate cytidylyltransferase, mitochondrial (TAM41, P53230); Phosphatidylglycerophosphatase GEP4, mitochondrial (GEP4, P38812); Protein UPS1, mitochondrial (UPS1, Q05776); Mitochondrial distribution and morphology protein 34 (MDM34, P53083); Phosphatidate cytidylyltransferase (CDS1, P38221); Mitochondrial distribution and morphology protein 35 (MDM35, O60200); Maintenance of mitochondrial morphology protein 1 (MMM1, P41800); Mitochondrial distribution and morphology protein 10 (MDM10, P18409); Mitochondrial distribution and morphology protein 12 (MDM12, Q92328); Cardiolipin synthase (CMP-forming) (CRD1, Q07560); lipase Cldp1 (CENPK1137D_3078, N1P9W4); transacylase Taz1p (CENPK1137D_1833, N1NWI7)

## Metabolites
(2E)-Hexadecenoyl-CoA; 1-MLCL(0:0/10:0/14:0/18:0); 1-palmitoylglycerol 3-phosphate; 2-MLCL(10:0/14:0/18:0/0:0); CDP-DG(10:0/14:0); CDP-DG(18:0/24:1(9Z)); CL(10:0/14:0/18:0/24:1(9Z)); Coenzyme A; Cytidine monophosphate; Cytidine triphosphate; Glycerol 3-phosphate; Glycerone phosphate; Hydrogen Ion; NADP; NADPH; PA(10:0/14:0); PG(16:0/16:0); PGP(16:0/16:0); Palmityl-CoA; Phosphate; Pyrophosphate; Water

## Reactions
1. Hydrogen Ion + Glycerone phosphate + NADPH => NADP + Glycerol 3-phosphate
2. (2E)-Hexadecenoyl-CoA + Glycerol 3-phosphate => Coenzyme A + 1-palmitoylglycerol 3-phosphate; catalyst: Glycerol-3-phosphate O-acyltransferase (GPT2, SCT1)
3. Palmityl-CoA + 1-palmitoylglycerol 3-phosphate => Coenzyme A + PA(10:0/14:0); catalyst: oleoyl-CoA: lysophosphatidate acyltransferase (LOA1, ALE1, TGL4, SLC1, TGL5)
4. Transport: PA(10:0/14:0) [Mitochondrial Outer Membrane] => PA(10:0/14:0) [Inner Membrane]; transporter: Ups1/Mdm35p heterodimer (UPS1, MDM35)
5. Transport: PA(10:0/14:0) [Endoplasmic Reticulum] => PA(10:0/14:0) [Mitochondrial Outer Membrane]; transporter: ERMES COMPLEX (MMM1, MDM12, MDM10, MDM34)
6. PA(10:0/14:0) + Cytidine triphosphate + Hydrogen Ion => CDP-DG(10:0/14:0) + Pyrophosphate; catalyst: Phosphatidate cytidylyltransferase (CDS1, TAM41); EC 2.7.7.41
7. CDP-DG(10:0/14:0) + Glycerol 3-phosphate => Cytidine monophosphate + PGP(16:0/16:0) + Hydrogen Ion; catalyst: CDP-diacylglycerol--glycerol-3-phosphate 3-phosphatidyltransferase (PGS1); EC 2.7.8.5
8. Water + PGP(16:0/16:0) => PG(16:0/16:0) + Phosphate; catalyst: Phosphatidylglycerophosphatase GEP4, mitochondrial (GEP4); EC 3.1.3.27
9. PG(16:0/16:0) + CDP-DG(18:0/24:1(9Z)) => Cytidine monophosphate + Hydrogen Ion + CL(10:0/14:0/18:0/24:1(9Z)); catalyst: Cardiolipin synthase (CMP-forming) (CRD1); EC 2.7.8.41
10. CL(10:0/14:0/18:0/24:1(9Z)) => CL(10:0/14:0/18:0/24:1(9Z)) (the change is not specified)
11. CL(10:0/14:0/18:0/24:1(9Z)) => 1-MLCL(0:0/10:0/14:0/18:0); catalyst: lipase Cldp1 (CENPK1137D_3078)
12. 1-MLCL(0:0/10:0/14:0/18:0) => 2-MLCL(10:0/14:0/18:0/0:0)
13. 2-MLCL(10:0/14:0/18:0/0:0) => 2-MLCL(10:0/14:0/18:0/0:0) (the change is not specified)
14. 2-MLCL(10:0/14:0/18:0/0:0) => CL(10:0/14:0/18:0/24:1(9Z)); catalyst: transacylase Taz1p (CENPK1137D_1833)

## References
PMID 8196651, PMID 7961476, PMID 15210723, PMID 7476212, PMID 8789261, PMID 9169874, PMID 11544256, PMID 8196765, PMID 24374639, PMID 7608137, PMID 1332308, PMID 8972579, PMID 8203164

Pathway: Cardiolipin Biosynthesis CL(10:0/14:0/18:0/24:1(9Z)) (SMP0003344, PW004142)